model_Cauris2020 (icakin/Candidas): Starch and sucrose metabolism
Organism: an organism or community that the file does not name
18 reactions and 39 genes.

reaction | equation | compartment | EC | gene rule | PMID
R03921__cyto: Sucrose 6-phosphate + H2O <=> D-Fructose + D-Glucose 6-phosphate | C16688_Sucrose 6-phosphate + C00001 <=> C00092_D-Glucose 6-phosphate + C00095_D-Fructose | cytoplasmic | 3.1.4.16 | XP_025337984.1 | -
R08639__cyto: D-Glucose 1-phosphate <=> D-Glucose 6-phosphate | C00103_D-Glucose 1-phosphate <=> C00092_D-Glucose 6-phosphate | cytoplasmic | 5.4.2.2, 5.4.2.5 | XP_025334659.1 or XP_025337550.1 | -
R00771__cyto: D-Glucose 6-phosphate <=> D-Fructose 6-phosphate | C00092_D-Glucose 6-phosphate <=> C00085_D-Fructose 6-phosphate | cytoplasmic | 5.3.1.9 | XP_025334866.1 | -
R00760__cyto: ATP + D-Fructose <=> ADP + D-Fructose 6-phosphate | C00002_ATP + C00095_D-Fructose <=> C00008_ADP + C00085_D-Fructose 6-phosphate | cytoplasmic | 2.7.1.1, 2.7.1.4 | XP_025337058.1 or XP_025337633.1 or XP_025337831.1 | -
R03527__cyto: beta-D-Glucoside + H2O <=> D-Glucose + ROH | C00963_beta-D-Glucoside + C00001 <=> C01335_ROH + C00031_D-Glucose | cytoplasmic | 3.2.1.21 | XP_025337332.1 or XP_025338174.1 or XP_025339536.1 | -
R05196__cyto: Amylose + n D-Glucose <=> n Maltose | C00718_Amylose + C00031_D-Glucose <=> C00208_Maltose | cytoplasmic | 2.3.1.86 | XP_025335774.1 or XP_025336330.1 or XP_025336476.1 or XP_025337043.1 or XP_025337290.1 or XP_025337493.1 or XP_025337746.1 or XP_025338848.1 or XP_025338859.1 | -
R00028__cyto: Maltose + H2O => 2 D-Glucose | C00208_Maltose + C00001 => 2 C00031_D-Glucose | cytoplasmic | 3.2.1.20 | XP_025335925.1 or XP_025337173.1 | -
R00010__cyto: alpha,alpha-Trehalose + H2O <=> 2 D-Glucose | C01083_alpha,alpha-Trehalose + C00001 <=> 2 C00031_D-Glucose | cytoplasmic | 3.2.1.28 | XP_025337673.1 or XP_025339180.1 | -
R00299__cyto: ATP + D-Glucose => ADP + D-Glucose 6-phosphate | C00002_ATP + C00031_D-Glucose => C00008_ADP + C00092_D-Glucose 6-phosphate | cytoplasmic | 2.7.1.2, 2.7.1.1 | XP_025337058.1 or XP_025337633.1 or XP_025337831.1 | -
R00801__cyto: Sucrose + H2O => D-Fructose + D-Glucose | C00089_Sucrose + C00001 => C00031_D-Glucose + C00095_D-Fructose | cytoplasmic | 3.2.1.26, 3.2.1.20, 3.2.1.10, 3.2.1.48 | XP_025337984.1 | -
R01790__cyto: 2 H2O + Starch => 2 D-Glucose | C00369_Starch + 2 C00001 => 2 C00031_D-Glucose | cytoplasmic | 3.2.1.20 | XP_025336842.1 | -
R02887__cyto: H2O + Cellodextrin => D-Glucose + Cellobiose | C01898_Cellodextrin + C00001 => C00185_Cellobiose + C00031_D-Glucose | cytoplasmic | 3.2.1.21, 3.2.1.74 | XP_025337332.1 or XP_025338174.1 or XP_025339536.1 | -
R02111__cyto: Starch + Orthophosphate <=> Amylose + D-Glucose 1-phosphate | C00369_Starch + C00009_Orthophosphate <=> C00718_Amylose + C00103_D-Glucose 1-phosphate | cytoplasmic | 2.4.1.1 | XP_025339002.1 or XP_025339072.1 | -
R00289__cyto: UTP + D-Glucose 1-phosphate <=> Diphosphate + UDP-glucose | C00075_UTP + C00103_D-Glucose 1-phosphate <=> C00029_UDP-glucose + C00013_Diphosphate | cytoplasmic | 2.7.7.64, 2.7.7.9 | XP_025336030.1 | -
R00287__cyto: UDP-glucose + H2O => UMP + D-Glucose 1-phosphate | C00029_UDP-glucose + C00001 => C00103_D-Glucose 1-phosphate + C00105_UMP | cytoplasmic | 3.6.1.9, 3.6.1.8, 3.6.1.45 | XP_025335823.1 or XP_025336044.1 or XP_025337039.1 or XP_025339445.1 | -
R03118__cyto: UDP-glucose <=> UDP + 1,3-beta-D-Glucan | C00029_UDP-glucose <=> C00015_UDP + C00965_1,3-beta-D-Glucan | cytoplasmic | 2.4.1.34 | XP_025335019.1 or XP_025335070.1 | -
R02737__cyto: UDP-glucose + alpha-D-Glucose 6-phosphate <=> UDP + alpha,alpha'-Trehalose 6-phosphate | C00668_alpha-D-Glucose 6-phosphate + C00029_UDP-glucose <=> C00689_alpha,alpha'-Trehalose 6-phosphate + C00015_UDP | cytoplasmic | 2.4.1.15 | XP_025337745.1 or XP_025338203.1 | -
R00308__cyto: H2O + 1,3-beta-D-Glucan => D-Glucose | C00965_1,3-beta-D-Glucan + C00001 => C00031_D-Glucose | cytoplasmic | 3.2.1.39, 3.2.1.58 | XP_025334407.1 or XP_025335627.1 or XP_025335996.1 or XP_025339050.1 | -